One subsystem of blankName (saracardoso/Metabolic_Models), a genome-scale metabolic model of Homo sapiens: 169 reactions and 205 genes (part 1 of 2).

- H+ + leukotriene C4 => 5-L-gamma-glutamyl + LTD4 in the extracellular. MAR01084 (EC 2.3.2.2), encoded by GGT5 or GGT1 or GGTLC2 or GGT7 or GGT2P or GGTLC1 or GGT6. PMID 6122208. MetaNetX MNXR113275. Closed in the default model.
- H2O + LTD4 => glycine + leukotriene E4 in the extracellular. MAR01085 (EC 3.4.13.19), encoded by DPEP1 or DPEP3 or DPEP2. PMID 3563417, 6293969. KEGG R05055; MetaNetX MNXR109294. Closed in the default model.
- CoA + H+ + N-acetyl-LTE4 <=> acetyl-CoA + leukotriene E4 in the cytosol. MAR01088 (EC 2.3.1.-), encoded by ZDHHC6 or HHAT or LPCAT2 or NAT14 or SH3GLB1 or ZDHHC8 or PNPLA3 or NAA10 or PORCN or ZDHHC15 or PLA2G15 or ZDHHC2 or YKT6 or NAT9 or NAA40 or LPCAT3 or NAA50 or NAA60 or LPGAT1 or MBOAT7 or PLAAT2 or NAT10 or ZDHHC4 or ESCO1 or MBOAT2 or NAT8 or LIPT1 or LPCAT1 or ZDHHC7 or ZDHHC5 or ZDHHC1 or ZDHHC12 or ZDHHC3 or ZDHHC19 or NAT16 or ZDHHC16 or ESCO2 or MBOAT1 or LCLAT1 or NAA20 or ZDHHC24 or ZDHHC14 or ZDHHC21 or LPCAT4 or ZDHHC13 or ZDHHC22 or MBOAT4 or ZDHHC20 or DGAT2L6 or ZDHHC23 or SATL1 or ZDHHC17 or ZDHHC9 or ZDHHC11 or GLYATL3 or ZDHHC18 or ZDHHC11B or NAA80. PMID 9870464, 9755286, 10833489, 9526099. MetaNetX MNXR103657.
- H+ + leukotriene E4 => 11-trans-LTE4 in the cytosol. MAR01087, no gene assigned.
- CoA + H+ + N-acetyl-LTE4 <=> acetyl-CoA + leukotriene E4 in the nucleus. MAR01091 (EC 2.3.1.-), encoded by ZDHHC6 or HHAT or LPCAT2 or NAT14 or SH3GLB1 or ZDHHC8 or PNPLA3 or NAA10 or PORCN or ZDHHC15 or PLA2G15 or ZDHHC2 or YKT6 or NAT9 or NAA40 or LPCAT3 or NAA50 or NAA60 or LPGAT1 or MBOAT7 or PLAAT2 or NAT10 or ZDHHC4 or ESCO1 or MBOAT2 or NAT8 or LIPT1 or LPCAT1 or ZDHHC7 or ZDHHC5 or ZDHHC1 or ZDHHC12 or ZDHHC3 or ZDHHC19 or NAT16 or ZDHHC16 or ESCO2 or MBOAT1 or LCLAT1 or NAA20 or ZDHHC24 or ZDHHC14 or ZDHHC21 or LPCAT4 or ZDHHC13 or ZDHHC22 or MBOAT4 or ZDHHC20 or DGAT2L6 or ZDHHC23 or SATL1 or ZDHHC17 or ZDHHC9 or ZDHHC11 or GLYATL3 or ZDHHC18 or ZDHHC11B or NAA80. PMID 9870464, 9755286, 10833489, 9526099. MetaNetX MNXR103657.
- 5,6-epoxytetraene + H2O + NADP+ => H+ + leukotriene A4 + NADPH + O2 in the cytosol. MAR01093 (EC 1.13.11.31, 1.13.11.34), encoded by ALOX5 or ALOX12. PMID 10224163, 9870464, 11323741. MetaNetX MNXR103781. Closed in the default model.
- H2O + leukotriene A4 => leukotriene B4 in the cytosol. MAR01080 (EC 3.3.2.6, 3.4.11.6), encoded by LTA4H or RNPEP. PMID 6490615, 2995393. Rhea 22325, 22324; KEGG R03057; MetaNetX MNXR107919. Closed in the default model.
- leukotriene B4 + NAD+ => 12-keto-LTB4 + H+ + NADH in the cytosol. MAR01100 (EC 1.1.1.184), encoded by DHRS4 or CBR1 or CBR3. PMID 9862787, 11368003, 9799565. KEGG R03863; MetaNetX MNXR103764, MNXR108484.
- 12-keto-LTB4 + H+ + NADPH + O2 => 12-oxo-20-hydroxy-LTB4 + H2O + NADP+ in the cytosol. MAR01107 (EC 1.14.13.30), encoded by CYP4F11 or CYP4F22 or CYP4F2 or CYP4F8 or CYP4F3. PMID 9799565, 9862787, 11368003. MetaNetX MNXR103772.
- 12-oxo-20-hydroxy-LTB4 + H+ + NADPH + O2 => 12-oxo-20-dihydroxy-LTB4 + H2O + NADP+ in the cytosol. MAR01109 (EC 1.14.13.30), encoded by CYP4F11 or CYP4F22 or CYP4F2 or CYP4F8 or CYP4F3. PMID 9799565, 9862787, 11368003. MetaNetX MNXR103773.
- 12-oxo-20-dihydroxy-LTB4 + H+ + NADPH + O2 => 12-oxo-20-trihydroxy-LTB4 + H2O + NADP+ in the cytosol. MAR01111 (EC 1.14.13.30), encoded by CYP4F11 or CYP4F22 or CYP4F2 or CYP4F8 or CYP4F3. PMID 9799565, 9862787, 11368003. MetaNetX MNXR103774.
- 12-oxo-20-carboxy-LTB4 + H+ + H2O <=> 12-oxo-20-trihydroxy-LTB4 in the cytosol. MAR01114, no gene assigned. PMID 9799565, 9862787, 11368003. MetaNetX MNXR103776.
- 12,20-dioxo-LTB4 + H2O <=> 12-oxo-20-dihydroxy-LTB4 in the cytosol. MAR01113, no gene assigned. PMID 9799565, 9862787, 11368003. MetaNetX MNXR103775.
- 12-keto-LTB4 + GSH <=> 12-oxo-c-LTB3 in the cytosol. MAR01119 (EC 2.5.1.18), encoded by MGST1 or GSTO2 or GSTP1 or MGST2 or GSTT2 or GSTZ1 or GSTT2B or GSTM1 or GSTM5 or GSTM3 or MGST3 or PTGES or GSTO1 or HPGDS or GSTM4 or GSTA4 or GSTA3 or GSTA5 or GSTK1 or GSTM2 or GSTA1 or GSTA2. PMID 8244977. MetaNetX MNXR103551.
- 10,11-dihydro-12R-hydroxy-LTC4 + NADP+ <=> 12-oxo-c-LTB3 + H+ + NADPH in the cytosol. MAR01123 (EC 1.1.1.184), encoded by DHRS4 or CBR1 or CBR3. PMID 8244977. MetaNetX MNXR103552.
- 12-keto-LTB4 + H+ + NADH => 10,11-dihydro-12-oxo-LTB4 + NAD+ in the cytosol. MAR01228 (EC 1.3.1.-), encoded by PTGR1 or HSD17B12 or TECRL. PMID 9862787, 8244977. MetaNetX MNXR103897. Closed in the default model.
- 10,11-dihydro-12-oxo-LTB4 + H+ + NADPH => 10,11-dihydro-LTB4 + NADP+ in the cytosol. MAR01231 (EC 1.1.1.184), encoded by DHRS4 or CBR1 or CBR3. PMID 9862787, 8244977. MetaNetX MNXR103900. Closed in the default model.
- 10,11-dihydro-LTB4 + H+ + NADPH + O2 => 20-OH-10,11-dihydro-LTB4 + H2O + NADP+ in the cytosol. MAR01234 (EC 1.14.13.30), encoded by CYP4F11 or CYP4F22 or CYP4F2 or CYP4F8 or CYP4F3. PMID 9862787, 8244977. MetaNetX MNXR103902. Closed in the default model.
- 20-OH-10,11-dihydro-LTB4 + H+ + NADPH + O2 => 10,11-dihydro-20-dihydroxy-LTB4 + H2O + NADP+ in the cytosol. MAR01236 (EC 1.14.13.30), encoded by CYP4F11 or CYP4F22 or CYP4F2 or CYP4F8 or CYP4F3. PMID 9862787, 8244977. MetaNetX MNXR103904. Closed in the default model.
- 10,11-dihydro-20-dihydroxy-LTB4 + H+ + NADPH + O2 => 10,11-dihydro-20-trihydroxy-LTB4 + H2O + NADP+ in the cytosol. MAR01238 (EC 1.14.13.30), encoded by CYP4F11 or CYP4F22 or CYP4F2 or CYP4F8 or CYP4F3. PMID 9862787, 8244977. MetaNetX MNXR103903. Closed in the default model.
- 10,11-dihydro-20-trihydroxy-LTB4 => 20-COOH-10,11-dihydro-LTB4 + H+ + H2O in the cytosol. MAR01241, no gene assigned. MetaNetX MNXR103905. Closed in the default model.
- 20-COOH-10,11-dihydro-LTB4 + NADP+ => 20-COOH-LTB4 + H+ + NADPH in the cytosol. MAR01244 (EC 1.1.1.184), encoded by DHRS4 or CBR1 or CBR3. PMID 9862787, 8847485. MetaNetX MNXR103987. Closed in the default model.
- 20-COOH-LTB4 + 2 H+ + NADH <=> 20-oxo-LTB4 + H2O + NAD+ in the cytosol. MAR01132 (EC 1.2.1.3), encoded by ALDH3A2 or ALDH2 or ALDH1B1 or ALDH9A1 or ALDH7A1. PMID 9799565, 9862787, 11368003. MetaNetX MNXR103766.
- 20-OH-LTB4 + NAD+ <=> 20-oxo-LTB4 + H+ + NADH in the cytosol. MAR01129 (EC 1.1.1.1), encoded by ADHFE1 or ADH6 or ADH1A or ADH7 or ADH1B or ADH5 or ADH4 or ADH1C. PMID 9862787, 11368003, 9799565. MetaNetX MNXR103765.
- 20-COOH-LTB4 + ATP + CoA => 20-CoA-20-oxo-LTB4 + AMP + PPi in the cytosol. MAR01248 (EC 6.2.1.3), encoded by ACSL4 or ACSBG1 or ACSL3 or ACSBG2 or SLC27A2 or ACSL1 or ACSL6 or ACSL5 or MEIKIN. PMID 9784915. MetaNetX MNXR103965. Closed in the default model.
- H+ + leukotriene B4 + NADPH + O2 => 20-OH-LTB4 + H2O + NADP+ in the cytosol. MAR01126 (EC 1.14.13.30), encoded by CYP4F11 or CYP4F22 or CYP4F2 or CYP4F8 or CYP4F3. KEGG R03866; MetaNetX MNXR108486.
- 20-OH-LTB4 + H+ + NADPH + O2 => 20-dihydroxy-LTB4 + H2O + NADP+ in the cytosol. MAR01137 (EC 1.14.13.30), encoded by CYP4F11 or CYP4F22 or CYP4F2 or CYP4F8 or CYP4F3. PMID 9799565, 9862787, 11368003. KEGG R03866; MetaNetX MNXR103768.
- 20-dihydroxy-LTB4 + H+ + NADPH + O2 => 20-trihydroxy-LTB4 + H2O + NADP+ in the cytosol. MAR01139 (EC 1.14.13.30), encoded by CYP4F11 or CYP4F22 or CYP4F2 or CYP4F8 or CYP4F3. PMID 9799565, 9862787, 11368003. MetaNetX MNXR103769.
- GSH + leukotriene A4 => leukotriene C4 in the cytosol. MAR01081 (EC 4.4.1.20), encoded by LTC4S. PMID 8052639, 7937884. Rhea 17619, 17617; KEGG R03059; MetaNetX MNXR101248. Closed in the default model.
- H2O + leukotriene C4 => glutamate + LTD4 in the cytosol. MAR04796 (EC 2.3.2.2), encoded by GGT5 or GGT1 or GGTLC2 or GGT7 or GGT2P or GGT6 or GGTLC3. PMID 1968061. KEGG R09875; MetaNetX MNXR100134, MNXR108487. Closed in the default model.
- H2O + leukotriene A4 => 12-epi-LTB4 in the cytosol. MAR01092, no gene assigned.
- H+ + leukotriene A4 + NADPH + O2 => 5,6-epoxytetraene + H2O + NADP+ in the nucleus. MAR01096 (EC 1.13.11.31, 1.13.11.34), encoded by ALOX5 or ALOX12. PMID 10224163, 9870464, 11323741. MetaNetX MNXR103781. Closed in the default model.
- 13,14-dihydro-15-oxo-lipoxin A4 + NADP+ <=> 15-oxo-lipoxin A4 + H+ + NADPH in the cytosol. MAR01098 (EC 1.1.1.-), encoded by HSD17B14 or HSD3B7 or DHRS2 or HTATIP2 or RDH10 or MDH1B or RDH12 or CBR4 or CTBP1 or RDH13 or BDH2 or HSD11B1L or SDR9C7 or SDR16C5 or HSD11B2 or SDR42E2 or SDR42E1 or WWOX or AKR1C1 or ADH5 or AKR1B10 or HSD17B11 or AKR1C4 or HSD17B8 or AKR1B15 or RDH14. PMID 10837478. MetaNetX MNXR103587.
- 15-oxo-lipoxin A4 + H+ + NADH <=> lipoxin A4 + NAD+ in the cytosol. MAR01097 (EC 1.1.1.141), encoded by HPGD.
- 13,14-dihydro-15-oxo-lipoxin A4 + H+ + NADPH <=> 13,14-dihydro-lipoxin A4 + NADP+ in the cytosol. MAR01099 (EC 1.1.1.141), encoded by HPGD.
- leukotriene B4 + NAD+ => 12-keto-LTB4 + H+ + NADH in the mitochondria. MAR01101 (EC 1.1.1.184), encoded by DHRS4 or CBR1 or CBR3. PMID 9862787, 11368003, 9799565. KEGG R03863; MetaNetX MNXR103764, MNXR108484. Closed in the default model.
- 12-keto-LTB4 + GSH <=> 12-oxo-c-LTB3 in the mitochondria. MAR01120 (EC 2.5.1.18), encoded by MGST1 or GSTO2 or GSTP1 or MGST2 or GSTT2 or GSTZ1 or GSTT2B or GSTM1 or GSTM5 or GSTM3 or MGST3 or PTGES or GSTO1 or HPGDS or GSTM4 or GSTA4 or GSTA3 or GSTA5 or GSTK1 or GSTM2 or GSTA1 or GSTA2. PMID 8244977. MetaNetX MNXR103551.
- 10,11-dihydro-12R-hydroxy-LTC4 + NADP+ <=> 12-oxo-c-LTB3 + H+ + NADPH in the mitochondria. MAR01124 (EC 1.1.1.184), encoded by DHRS4 or CBR1 or CBR3. PMID 8244977. MetaNetX MNXR103552.
- 12-keto-LTB4 + H+ + NADH => 10,11-dihydro-12-oxo-LTB4 + NAD+ in the mitochondria. MAR01229 (EC 1.3.1.-), encoded by PTGR1 or HSD17B12 or TECRL. PMID 9862787, 8244977. MetaNetX MNXR103898. Closed in the default model.
- 10,11-dihydro-12-oxo-LTB4 + H+ + NADPH => 10,11-dihydro-LTB4 + NADP+ in the mitochondria. MAR01232 (EC 1.1.1.184), encoded by DHRS4 or CBR1 or CBR3. PMID 9862787, 8244977. MetaNetX MNXR103901. Closed in the default model.
- leukotriene B4 + NADP+ => 12-keto-LTB4 + H+ + NADPH in the mitochondria. MAR01102 (EC 1.1.1.184), encoded by DHRS4 or CBR1 or CBR3. PMID 7929234, 1326548. KEGG R03864; MetaNetX MNXR103916, MNXR108485.
- leukotriene B4 + NAD+ => 12-keto-LTB4 + H+ + NADH in the endoplasmic reticulum. MAR01103 (EC 1.1.1.184), encoded by DHRS4 or CBR1 or CBR3. PMID 9862787, 11368003, 9799565. KEGG R03863; MetaNetX MNXR103764, MNXR108484.
- 12-keto-LTB4 + H+ + NADPH + O2 => 12-oxo-20-hydroxy-LTB4 + H2O + NADP+ in the endoplasmic reticulum. MAR01108 (EC 1.14.13.30), encoded by CYP4F11 or CYP4F22 or CYP4F2 or CYP4F8 or CYP4F3. PMID 9799565, 9862787, 11368003. MetaNetX MNXR103772.
- 12-oxo-20-hydroxy-LTB4 + H+ + NADPH + O2 => 12-oxo-20-dihydroxy-LTB4 + H2O + NADP+ in the endoplasmic reticulum. MAR01110 (EC 1.14.13.30), encoded by CYP4F11 or CYP4F22 or CYP4F2 or CYP4F8 or CYP4F3. PMID 9799565, 9862787, 11368003. MetaNetX MNXR103773.
- 12-oxo-20-dihydroxy-LTB4 + H+ + NADPH + O2 => 12-oxo-20-trihydroxy-LTB4 + H2O + NADP+ in the endoplasmic reticulum. MAR01112 (EC 1.14.13.30), encoded by CYP4F11 or CYP4F22 or CYP4F2 or CYP4F8 or CYP4F3. PMID 9799565, 9862787, 11368003. MetaNetX MNXR103774.
- 12-oxo-20-carboxy-LTB4 + H+ + H2O <=> 12-oxo-20-trihydroxy-LTB4 in the endoplasmic reticulum. MAR01115, no gene assigned. PMID 9799565, 9862787, 11368003.
- 12-keto-LTB4 + GSH <=> 12-oxo-c-LTB3 in the endoplasmic reticulum. MAR01121 (EC 2.5.1.18), encoded by MGST1 or GSTO2 or GSTP1 or MGST2 or GSTT2 or GSTZ1 or GSTT2B or GSTM1 or GSTM5 or GSTM3 or MGST3 or PTGES or GSTO1 or HPGDS or GSTM4 or GSTA4 or GSTA3 or GSTA5 or GSTK1 or GSTM2 or GSTA1 or GSTA2. PMID 8244977. MetaNetX MNXR103551.
- leukotriene B4 + NADP+ => 12-keto-LTB4 + H+ + NADPH in the peroxisome. MAR01105 (EC 1.1.1.184), encoded by DHRS4 or CBR1 or CBR3. PMID 7929234, 1326548. KEGG R03864; MetaNetX MNXR103916, MNXR108485.
- 12-keto-LTB4 + GSH <=> 12-oxo-c-LTB3 in the peroxisome. MAR01122 (EC 2.5.1.18), encoded by MGST1 or GSTO2 or GSTP1 or MGST2 or GSTT2 or GSTZ1 or GSTT2B or GSTM1 or GSTM5 or GSTM3 or MGST3 or PTGES or GSTO1 or HPGDS or GSTM4 or GSTA4 or GSTA3 or GSTA5 or GSTK1 or GSTM2 or GSTA1 or GSTA2. PMID 8244977. MetaNetX MNXR103551.
- 10,11-dihydro-12R-hydroxy-LTC4 + NADP+ <=> 12-oxo-c-LTB3 + H+ + NADPH in the peroxisome. MAR01125 (EC 1.1.1.184), encoded by DHRS4 or CBR1 or CBR3. PMID 8244977. MetaNetX MNXR103552.
- 12-keto-LTB4 + H+ + NADH => 10,11-dihydro-12-oxo-LTB4 + NAD+ in the peroxisome. MAR01230 (EC 1.3.1.-), encoded by PTGR1 or HSD17B12 or TECRL. PMID 9862787, 8244977. MetaNetX MNXR103898.
- 10,11-dihydro-12-oxo-LTB4 + H+ + NADPH => 10,11-dihydro-LTB4 + NADP+ in the peroxisome. MAR01233 (EC 1.1.1.184), encoded by DHRS4 or CBR1 or CBR3. PMID 9862787, 8244977. MetaNetX MNXR103901. Closed in the default model.
- 10,11-dihydro-12-epi-LTB4 + NADP+ <=> 10,11-dihydro-12-oxo-LTB4 + H+ + NADPH in the peroxisome. MAR01282 (EC 1.1.1.184), encoded by DHRS4 or CBR1 or CBR3.
- leukotriene B4 + NAD+ => 12-keto-LTB4 + H+ + NADH in the peroxisome. MAR01106 (EC 1.1.1.184), encoded by DHRS4 or CBR1 or CBR3. PMID 9862787, 11368003, 9799565. KEGG R03863; MetaNetX MNXR103764, MNXR108484. Closed in the default model.
- 12-oxo-10,11-dihydro-20-COOH-LTB4 + NADP+ <=> 12-oxo-20-carboxy-LTB4 + H+ + NADPH in the cytosol. MAR01116 (EC 1.1.1.184), encoded by DHRS4 or CBR1 or CBR3. PMID 8244977, 9862787. MetaNetX MNXR103986.
- 12-oxo-10,11-dihydro-20-COOH-LTB4 + NADP+ <=> 12-oxo-20-carboxy-LTB4 + H+ + NADPH in the endoplasmic reticulum. MAR01117 (EC 1.1.1.184), encoded by DHRS4 or CBR1 or CBR3. PMID 8244977, 9862787. MetaNetX MNXR103986.
- H+ + leukotriene B4 + NADPH + O2 => 20-OH-LTB4 + H2O + NADP+ in the mitochondria. MAR01127 (EC 1.14.13.30), encoded by CYP4F11 or CYP4F22 or CYP4F2 or CYP4F8 or CYP4F3. KEGG R03866; MetaNetX MNXR108486.
- 20-OH-LTB4 + NAD+ <=> 20-oxo-LTB4 + H+ + NADH in the mitochondria. MAR01130 (EC 1.1.1.1), encoded by ADHFE1 or ADH6 or ADH1A or ADH7 or ADH1B or ADH5 or ADH4 or ADH1C. PMID 9862787, 11368003, 9799565. MetaNetX MNXR103765.
- 20-COOH-LTB4 + 2 H+ + NADH <=> 20-oxo-LTB4 + H2O + NAD+ in the mitochondria. MAR01133 (EC 1.2.1.3), encoded by ALDH3A2 or ALDH2 or ALDH1B1 or ALDH9A1 or ALDH7A1. PMID 9799565, 9862787, 11368003. MetaNetX MNXR103766.
- H+ + leukotriene B4 + NADPH + O2 => 20-OH-LTB4 + H2O + NADP+ in the endoplasmic reticulum. MAR01128 (EC 1.14.13.30), encoded by CYP4F11 or CYP4F22 or CYP4F2 or CYP4F8 or CYP4F3. KEGG R03866; MetaNetX MNXR108486. Closed in the default model.
- 20-OH-LTB4 + NAD+ => 20-oxo-LTB4 + H+ + NADH in the endoplasmic reticulum. MAR01131 (EC 1.1.1.1), encoded by ADHFE1 or ADH6 or ADH1A or ADH7 or ADH1B or ADH5 or ADH4 or ADH1C. PMID 9862787, 11368003, 9799565. MetaNetX MNXR103765. Closed in the default model.
- 20-OH-LTB4 + H+ + NADPH + O2 => 20-dihydroxy-LTB4 + H2O + NADP+ in the endoplasmic reticulum. MAR01138 (EC 1.14.13.30), encoded by CYP4F11 or CYP4F22 or CYP4F2 or CYP4F8 or CYP4F3. PMID 9799565, 9862787, 11368003. KEGG R03866; MetaNetX MNXR103768. Closed in the default model.
- 20-dihydroxy-LTB4 => 20-oxo-LTB4 + H2O in the endoplasmic reticulum. MAR01136, no gene assigned. PMID 9799565, 9862787, 11368003. MetaNetX MNXR103771. Closed in the default model.
- 20-dihydroxy-LTB4 + H+ + NADPH + O2 => 20-trihydroxy-LTB4 + H2O + NADP+ in the endoplasmic reticulum. MAR01140 (EC 1.14.13.30), encoded by CYP4F11 or CYP4F22 or CYP4F2 or CYP4F8 or CYP4F3. PMID 9799565, 9862787, 11368003. MetaNetX MNXR103769. Closed in the default model.
- 20-COOH-LTB4 + 2 H+ + NADH => 20-oxo-LTB4 + H2O + NAD+ in the endoplasmic reticulum. MAR01134 (EC 1.2.1.3), encoded by ALDH3A2 or ALDH2 or ALDH1B1 or ALDH9A1 or ALDH7A1. PMID 9799565, 9862787, 11368003. MetaNetX MNXR103766. Closed in the default model.
- 20-COOH-LTB4 + H+ + H2O => 20-trihydroxy-LTB4 in the endoplasmic reticulum. MAR01142, no gene assigned. PMID 9799565, 9862787, 11368003. MetaNetX MNXR103770. Closed in the default model.
- 5-oxo-6-trans-LTB4 + H+ + NADPH <=> 6-trans-LTB4 + NADP+ in the cytosol. MAR01146 (EC 1.1.1.184), encoded by DHRS4 or CBR1 or CBR3. PMID 9694844. MetaNetX MNXR103868.
- 5-oxo-6-trans-LTB4 + H+ + NADPH <=> 6-trans-LTB4 + NADP+ in the mitochondria. MAR01147 (EC 1.1.1.184), encoded by DHRS4 or CBR1 or CBR3. PMID 9694844. MetaNetX MNXR103869.
- 5-oxo-6-trans-LTB4 + H+ + NADPH <=> 6-trans-LTB4 + NADP+ in the peroxisome. MAR01148 (EC 1.1.1.184), encoded by DHRS4 or CBR1 or CBR3. PMID 9694844. MetaNetX MNXR103869.
- 5-oxo-6-trans-LTB4 + H+ + NADPH <=> 6,7-dihydro-5-oxo-LTB4 + NADP+ in the cytosol. MAR01149, encoded by CYP3A43 or CYP2D6 or CYP3A5 or CYP2C18 or CYP2E1 or CYP2J2 or CYP19A1 or CYP1B1 or CYP2C9 or CYP2C8 or CYP1A1 or CYP1A2 or CYP4B1 or CYP2U1 or CYP3A4 or CYP3A7 or CYP2S1 or CYP4F11 or CYP4Z1 or CYP4F12 or CYP4X1 or CYP4F8 or CYP2B6 or CYP2F1 or CYP2A13 or CYP2A7 or CYP2A6 or CYP3A7-CYP3A51P. MetaNetX MNXR103870.
- 6,7-dihydro-5-oxo-LTB4 + H+ + NADPH <=> 6,7-dihydro-LTB4 + NADP+ in the cytosol. MAR01153 (EC 1.14.14.1), encoded by CYP3A43 or CYP2D6 or CYP3A5 or CYP2C18 or CYP2E1 or CYP2J2 or CYP19A1 or CYP1B1 or CYP2C9 or CYP2C8 or CYP1A1 or CYP1A2 or CYP4B1 or CYP2U1 or CYP3A4 or CYP3A7 or CYP2C19 or CYP2S1 or CYP4F11 or CYP4Z1 or CYP4F12 or CYP4X1 or CYP4F8 or CYP2B6 or CYP2F1 or CYP2A13 or CYP2A7 or CYP2A6 or CYP3A7-CYP3A51P. PMID 9694844. MetaNetX MNXR103871.
- 5-oxo-12(R)-hydroxy-eicosa-(8E,10E,14Z)-trienoyl-CoA + AMP + PPi <=> 6,7-dihydro-5-oxo-LTB4 + ATP + CoA in the cytosol. MAR01157 (EC 6.2.1.3), encoded by ACSL4 or ACSBG1 or ACSL3 or ACSBG2 or SLC27A2 or ACSL1 or ACSL6 or ACSL5 or MEIKIN. PMID 9784915. MetaNetX MNXR103873.
- 5-oxo-6-trans-LTB4 + H+ + NADPH <=> 6,7-dihydro-5-oxo-LTB4 + NADP+ in the mitochondria. MAR01150, encoded by CYP3A43 or CYP2D6 or CYP3A5 or CYP2C18 or CYP2E1 or CYP2J2 or CYP19A1 or CYP1B1 or CYP2C9 or CYP2C8 or CYP1A1 or CYP1A2 or CYP4B1 or CYP2U1 or CYP3A4 or CYP3A7 or CYP2S1 or CYP4F11 or CYP4Z1 or CYP4F12 or CYP4X1 or CYP4F8 or CYP2B6 or CYP2F1 or CYP2A13 or CYP2A7 or CYP2A6 or CYP3A7-CYP3A51P. MetaNetX MNXR103870.
- 6,7-dihydro-5-oxo-LTB4 + H+ + NADPH <=> 6,7-dihydro-LTB4 + NADP+ in the mitochondria. MAR01154 (EC 1.14.14.1), encoded by CYP3A43 or CYP2D6 or CYP3A5 or CYP2C18 or CYP2E1 or CYP2J2 or CYP19A1 or CYP1B1 or CYP2C9 or CYP2C8 or CYP1A1 or CYP1A2 or CYP4B1 or CYP2U1 or CYP3A4 or CYP3A7 or CYP2C19 or CYP2S1 or CYP4F11 or CYP4Z1 or CYP4F12 or CYP4X1 or CYP4F8 or CYP2B6 or CYP2F1 or CYP2A13 or CYP2A7 or CYP2A6 or CYP3A7-CYP3A51P. PMID 9694844.
- 5-oxo-6-trans-LTB4 + H+ + NADPH <=> 6,7-dihydro-5-oxo-LTB4 + NADP+ in the endoplasmic reticulum. MAR01151, encoded by CYP3A43 or CYP2D6 or CYP3A5 or CYP2C18 or CYP2E1 or CYP2J2 or CYP19A1 or CYP1B1 or CYP2C9 or CYP2C8 or CYP1A1 or CYP1A2 or CYP4B1 or CYP2U1 or CYP3A4 or CYP3A7 or CYP2S1 or CYP4F11 or CYP4Z1 or CYP4F12 or CYP4X1 or CYP4F8 or CYP2B6 or CYP2F1 or CYP2A13 or CYP2A7 or CYP2A6 or CYP3A7-CYP3A51P. MetaNetX MNXR103870.
- 6,7-dihydro-5-oxo-LTB4 + H+ + NADPH <=> 6,7-dihydro-LTB4 + NADP+ in the endoplasmic reticulum. MAR01155 (EC 1.14.14.1), encoded by CYP3A43 or CYP2D6 or CYP3A5 or CYP2C18 or CYP2E1 or CYP2J2 or CYP19A1 or CYP1B1 or CYP2C9 or CYP2C8 or CYP1A1 or CYP1A2 or CYP4B1 or CYP2U1 or CYP3A4 or CYP3A7 or CYP2C19 or CYP2S1 or CYP4F11 or CYP4Z1 or CYP4F12 or CYP4X1 or CYP4F8 or CYP2B6 or CYP2F1 or CYP2A13 or CYP2A7 or CYP2A6 or CYP3A7-CYP3A51P. PMID 9694844. MetaNetX MNXR103871.
- 5-oxo-6-trans-LTB4 + H+ + NADPH <=> 6,7-dihydro-5-oxo-LTB4 + NADP+ in the peroxisome. MAR01152, encoded by CYP3A43 or CYP2D6 or CYP3A5 or CYP2C18 or CYP2E1 or CYP2J2 or CYP19A1 or CYP1B1 or CYP2C9 or CYP2C8 or CYP1A1 or CYP1A2 or CYP4B1 or CYP2U1 or CYP3A4 or CYP3A7 or CYP2S1 or CYP4F11 or CYP4Z1 or CYP4F12 or CYP4X1 or CYP4F8 or CYP2B6 or CYP2F1 or CYP2A13 or CYP2A7 or CYP2A6 or CYP3A7-CYP3A51P. MetaNetX MNXR103870.
- 6,7-dihydro-5-oxo-LTB4 + H+ + NADPH <=> 6,7-dihydro-LTB4 + NADP+ in the peroxisome. MAR01156 (EC 1.14.14.1), encoded by CYP3A43 or CYP2D6 or CYP3A5 or CYP2C18 or CYP2E1 or CYP2J2 or CYP19A1 or CYP1B1 or CYP2C9 or CYP2C8 or CYP1A1 or CYP1A2 or CYP4B1 or CYP2U1 or CYP3A4 or CYP3A7 or CYP2C19 or CYP2S1 or CYP4F11 or CYP4Z1 or CYP4F12 or CYP4X1 or CYP4F8 or CYP2B6 or CYP2F1 or CYP2A13 or CYP2A7 or CYP2A6 or CYP3A7-CYP3A51P. PMID 9694844.
- 5-oxo-12(R)-hydroxy-eicosa-(8E,10E,14Z)-trienoyl-CoA + AMP + PPi => 6,7-dihydro-5-oxo-LTB4 + ATP + CoA in the mitochondria. MAR01158 (EC 6.2.1.3), encoded by ACSL4 or ACSBG1 or ACSL3 or ACSBG2 or SLC27A2 or ACSL1 or ACSL6 or ACSL5 or MEIKIN. PMID 9784915. MetaNetX MNXR103874. Closed in the default model.
- 5-oxo-12(R)-hydroxy-eicosa-(8E,10E,14Z)-trienoyl-CoA + AMP + PPi => 6,7-dihydro-5-oxo-LTB4 + ATP + CoA in the endoplasmic reticulum. MAR01159 (EC 6.2.1.3), encoded by ACSL4 or ACSBG1 or ACSL3 or ACSBG2 or SLC27A2 or ACSL1 or ACSL6 or ACSL5 or MEIKIN. PMID 9784915. MetaNetX MNXR103874. Closed in the default model.
- 5-oxo-12(R)-hydroxy-eicosa-(8E,10E,14Z)-trienoyl-CoA + AMP + PPi => 6,7-dihydro-5-oxo-LTB4 + ATP + CoA in the peroxisome. MAR01160 (EC 6.2.1.3), encoded by ACSL4 or ACSBG1 or ACSL3 or ACSBG2 or SLC27A2 or ACSL1 or ACSL6 or ACSL5 or MEIKIN. PMID 9784915. MetaNetX MNXR103874. Closed in the default model.

Subsystem: Leukotriene metabolism